KBase model GCF_000724625.1: Carotenoid biosynthesis
Organism: Fimbriimonas ginsengisoli Gsoil 348
3 reactions and 1 gene.
The model file names no subsystems; reactions are grouped by the subsystem or pathway that their identifiers have in BiGG, VMH, KEGG or MetaCyc, so a group may be only a fragment of its pathway.

1. Geranylgeranyl-diphosphate:geranylgeranyl-diphosphate geranylgeranyltransferase, EC 2.5.1.32, 2.5.1.99
   2 Geranylgeranyl diphosphate → PPi + H+ + Prephytoene diphosphate  (cytosol)
   Genes: OP10G_RS25155

2. prephytoene diphosphate:geranylgeranyl-diphosphate geranylgeranyltransferase, EC 2.5.1.32
   Prephytoene diphosphate → PPi + H+ + 15-cis-Phytoene  (cytosol)
   Genes: OP10G_RS25155

3. prephytoene diphosphate:geranylgeranyl-diphosphate geranylgeranyltransferase, EC 2.5.1.32
   Prephytoene diphosphate → PPi + H+ + Phytoene  (cytosol)
   Genes: OP10G_RS25155